Pantothenate and CoA biosynthesis in Clostridioides difficile 630
Subsystem of 272563.120 (emmamglass/PATHGENN), a genome-scale metabolic model of Clostridioides difficile 630. It holds 14 reactions and 13 genes.
The model file names no subsystems; reactions are grouped by the subsystem or pathway that their identifiers have in BiGG, VMH, KEGG or MetaCyc, so a group may be only a fragment of its pathway.
Identifiers like cdf:CD630_01880 are KEGG genes, often of other species, which seem to stand in for this genome's matching genes.

1. (R)-Pantoate:NADP+ 2-oxidoreductase, EC 1.1.1.169
   Pantoate + NADP <=> 2-Dehydropantoate + NADPH + H+  (cytosol)
   Genes: cdf:CD630_01880

2. 3-CH3-2-OXOBUTANOATE-OH-CH3-XFER-RXN, EC 2.1.2.11
   H2O + 3-Methyl-2-oxobutanoate + 5-10-Methylenetetrahydrofolate <=> Tetrahydrofolate + 2-Dehydropantoate  (cytosol)
   Genes: cdf:CD630_15130

3. Acetolactate Synthase, EC 2.2.1.6
   2 Pyruvate + H+ => CO2 + ALCTT  (cytosol)
   Genes: cdf:CD630_15660

4. 2,3-Dihydroxy-3-Methylbutanoate:Nadp+ Oxidoreductase (Isomerizing), EC 1.1.1.86
   ALCTT + NADPH + H+ <=> NADP + 2,3-Dihydroxy-isovalerate  (cytosol)
   Genes: cdf:CD630_15650

5. 2,3-Dihydroxy-3-methylbutanoate hydro-lyase, EC 4.2.1.9
   2,3-Dihydroxy-isovalerate => H2O + 3-Methyl-2-oxobutanoate  (cytosol)
   Genes: cdf:CD630_20140

6. CoA:apo-[acyl-carrier-protein] pantetheinephosphotransferase, EC 2.7.8.-, 2.7.8.7
   apo-ACP + CoA <=> Adenosine 3-5-bisphosphate + ACP  (cytosol)
   Genes: ahg:AHOG_18560 or cdf:CD630_34660

7. ATP:pantothenate 4'-phosphotransferase, EC 2.7.1.33, 2.7.1.34
   Pantetheine + ATP <=> Phosphopantetheine + ADP + H+  (cytosol)
   Genes: cdf:CD630_35550

8. Pantetheine-Phosphate Adenylyltransferase, EC 2.7.7.3
   Phosphopantetheine + ATP => Dephospho-CoA + PPi  (cytosol)
   Genes: cdf:CD630_25580

9. Dephospho-Coa Kinase, EC 2.7.1.24
   ATP + Dephospho-CoA => ADP + CoA + H+  (cytosol)
   Genes: cdf:CD630_11290 or nsr:NS506_03593

10. ATP:pantothenate 4'-phosphotransferase, EC 2.7.1.33
   N-Pantothenoylcysteine + ATP <=> ADP + H+ + (R)-4'-Phosphopantothenoyl-L-cysteine  (cytosol)
   Genes: cdf:CD630_35550

11. N-[(R)-4'-Phosphopantothenoyl]-L-cysteine carboxy-lyase, EC 4.1.1.36
   (R)-4'-Phosphopantothenoyl-L-cysteine + H+ => CO2 + Phosphopantetheine  (cytosol)
   Genes: gac:GACE_1883 or cdf:CD630_25870

12. ATP:pantothenate 4-phosphotransferase
   PAN [extracellular] + H2O [cytosol] + ATP [cytosol] => ADP [cytosol] + Phosphate [cytosol] + H+ [cytosol] + PAN [cytosol]

13. ATP:pantothenate 4'-phosphotransferase, EC 2.7.1.33
   ATP + PAN <=> ADP + H+ + 4-phosphopantothenate  (cytosol)
   Genes: cdf:CD630_35550

14. (R)-4'-Phosphopantothenate:L-Cysteine Ligase, EC 6.3.2.5
   4-phosphopantothenate + L-Cysteine + CTP => PPi + CMP + 2 H+ + (R)-4'-Phosphopantothenoyl-L-cysteine  (cytosol)
   Genes: gac:GACE_1883 or cdf:CD630_25870